Glutathione metabolism in Alistipes shahii WAL 8301
Subsystem of Path2Models BMID000000142079, a genome-scale metabolic model of Alistipes shahii WAL 8301. It holds 2 reactions and 2 genes.
The model assigns no subsystems; reactions are grouped by the KEGG pathway of their KEGG reaction, so a group may be only a fragment of its pathway. Arrows are two-way because the pipeline did not curate directions.

- H2O + L-cysteinylglycine <-> glycine + L-cysteine zwitterion in the intracellular. L-cysteinylglycine dipeptidase (EC 3.4.11.1, 3.4.11.2, 3.4.11.23, 3.4.13.-, 3.4.13.18, 3.4.13.3), encoded by AL1_12290 or AL1_28250.
- H2O + R-S-Cysteinylglycine <-> S-alkyl-L-cysteine + glycine in the intracellular. R04951 (EC 3.4.11.1, 3.4.11.2, 3.4.11.23, 3.4.13.-), encoded by AL1_12290 or AL1_28250.

Genes: AL1_12290, AL1_28250